One subsystem of AGORA2 Streptococcus mutans TCI 249, a genome-scale metabolic model of Streptococcus mutans TCI 249, version 2.01: 116 reactions and 7 genes.

1. 10-methyl-undecanoyl-ACPmalonyl-[acyl-carrier-protein] C-acyltransferase (decarboxylating), EC 2.3.1.41
   10-methyl-undecanoyl-ACP + H+ + Malonyl-[acyl-carrier protein] -> 12-methyl-3-oxo-tridecanoyl-ACP + acyl carrier protein + CO2  (cytosol)
   Genes: KAS_RS0107825 and KAS_RS0107800

2. 12-methyl-3-oxo-tridecanoyl-ACPNADP+ oxidoreductase, EC 1.1.1.100
   12-methyl-3-oxo-tridecanoyl-ACP + H+ + NADPH <-> 12-methyl-3-hydroxy-tridecanoyl-ACP + NADP+  (cytosol)
   Genes: KAS_RS0107805

3. 12-methyl-tridecanoyl-ACPmalonyl-[acyl-carrier-protein] C-acyltransferase (decarboxylating), EC 2.3.1.41
   12-methyl-tridecanoyl-ACP + H+ + Malonyl-[acyl-carrier protein] -> 14-methyl-3-oxo-pentadecanoyl-ACP + acyl carrier protein + CO2  (cytosol)
   Genes: KAS_RS0107800 and KAS_RS0107825

4. 14-methyl-3-oxo-pentadecanoyl-ACPNADP+ oxidoreductase, EC 1.1.1.100
   14-methyl-3-oxo-pentadecanoyl-ACP + H+ + NADPH <-> 14-methyl-3-hydroxy-pentadecanoyl-ACP + NADP+  (cytosol)
   Genes: KAS_RS0107805

5. 2-methylpropionyl-ACPmalonyl-[acyl-carrier-protein] C-acyltransferase (decarboxylating), EC 2.3.1.41
   2-methylpropionyl-ACP,isobutyryl-ACP + H+ + Malonyl-[acyl-carrier protein] -> 4-methyl-3-oxo-pentanoyl-ACP + acyl carrier protein + CO2  (cytosol)
   Genes: KAS_RS0107825 and KAS_RS0107800

6. 4-methyl-3-oxo-pentanoyl-ACPNADP+ oxidoreductase, EC 1.1.1.100
   4-methyl-3-oxo-pentanoyl-ACP + H+ + NADPH <-> 4-methyl-3-hydroxy-pentanoyl-ACP + NADP+  (cytosol)
   Genes: KAS_RS0107805

7. 3-methylbutanoyl-ACPmalonyl-[acyl-carrier-protein] C-acyltransferase (decarboxylating), EC 2.3.1.41
   3-methylbutanoyl-ACP,isovaleryl-ACP + H+ + Malonyl-[acyl-carrier protein] -> 5-methyl-3-oxo-hexanoyl-ACP + acyl carrier protein + CO2  (cytosol)
   Genes: KAS_RS0107825 and KAS_RS0107800

8. 5-methyl-3-oxo-hexanoyl-ACPNADP+ oxidoreductase, EC 1.1.1.100
   5-methyl-3-oxo-hexanoyl-ACP + H+ + NADPH <-> 5-methyl-3-hydroxy-hexanoyl-ACP + NADP+  (cytosol)
   Genes: KAS_RS0107805

9. 5-methyl-3-hydroxy-hexanoyl-ACP hydro-lyase, EC 4.2.1.59
   5-methyl-3-hydroxy-hexanoyl-ACP -> 5-methyl-trans-hex-2-enoyl-ACP + H2O  (cytosol)

10. 5-methyl-trans-hex-2-enoyl-ACPNAD+ oxidoreductase (A-specific), EC 1.3.1.9
   5-methyl-trans-hex-2-enoyl-ACP + H+ + NADH -> 5-methyl-hexanoyl-ACP + NAD+  (cytosol)

11. 5-methyl-hexanoyl-ACPmalonyl-[acyl-carrier-protein] C-acyltransferase (decarboxylating), EC 2.3.1.41
   5-methyl-hexanoyl-ACP + H+ + Malonyl-[acyl-carrier protein] -> 7-methyl-3-oxo-octanoyl-ACP + acyl carrier protein + CO2  (cytosol)
   Genes: KAS_RS0107800 and KAS_RS0107825

12. 7-methyl-3-oxo-octanoyl-ACPNADP+ oxidoreductase, EC 1.1.1.100
   7-methyl-3-oxo-octanoyl-ACP + H+ + NADPH <-> 7-methyl-3-hydroxy-octanoyl-ACP + NADP+  (cytosol)
   Genes: KAS_RS0107805

13. 7-methyl-3-hydroxy-octanoyl-ACP hydro-lyase, EC 4.2.1.59
   7-methyl-3-hydroxy-octanoyl-ACP -> 7-methyl-trans-oct-2-enoyl-ACP + H2O  (cytosol)

14. 7-methyl-trans-oct-2-enoyl-ACPNAD+ oxidoreductase (A-specific), EC 1.3.1.9
   7-methyl-trans-oct-2-enoyl-ACP + H+ + NADH -> 7-methyl-octanoyl-ACP + NAD+  (cytosol)

15. 7-methyl-octanoyl-ACPmalonyl-[acyl-carrier-protein] C-acyltransferase (decarboxylating), EC 2.3.1.41
   7-methyl-octanoyl-ACP + H+ + Malonyl-[acyl-carrier protein] -> 9-methyl-3-oxo-decanoyl-ACP + acyl carrier protein + CO2  (cytosol)
   Genes: KAS_RS0107825 and KAS_RS0107800

16. 9-methyl-3-oxo-decanoyl-ACPNADP+ oxidoreductase, EC 1.1.1.100
   9-methyl-3-oxo-decanoyl-ACP + H+ + NADPH <-> 9-methyl-3-hydroxy-decanoyl-ACP + NADP+  (cytosol)
   Genes: KAS_RS0107805

17. 9-methyl-3-hydroxy-decanoyl-ACP hydro-lyase, EC 4.2.1.59
   9-methyl-3-hydroxy-decanoyl-ACP -> 9-methyl-trans-dec-2-enoyl-ACP + H2O  (cytosol)

18. 9-methyl-trans-dec-2-enoyl-ACPNAD+ oxidoreductase (A-specific), EC 1.3.1.9
   9-methyl-trans-dec-2-enoyl-ACP + H+ + NADH -> 9-methyl-decanoyl-ACP + NAD+  (cytosol)

19. 9-methyl-decanoyl-ACPmalonyl-[acyl-carrier-protein] C-acyltransferase (decarboxylating), EC 2.3.1.41
   9-methyl-decanoyl-ACP + H+ + Malonyl-[acyl-carrier protein] -> 11-methyl-3-oxo-dodecanoyl-ACP + acyl carrier protein + CO2  (cytosol)
   Genes: KAS_RS0107825 and KAS_RS0107800

20. 11-methyl-3-oxo-dodecanoyl-ACPNADP+ oxidoreductase, EC 1.1.1.100
   11-methyl-3-oxo-dodecanoyl-ACP + H+ + NADPH <-> 11-methyl-3-hydroxy-dodecanoyl-ACP + NADP+  (cytosol)
   Genes: KAS_RS0107805

21. 11-methyl-3-hydroxy-dodecanoyl-ACP hydro-lyase, EC 4.2.1.59
   11-methyl-3-hydroxy-dodecanoyl-ACP -> 11-methyl-trans-dodec-2-enoyl-ACP + H2O  (cytosol)

22. 11-methyl-trans-dodec-2-enoyl-ACPNAD+ oxidoreductase (A-specific), EC 1.3.1.9
   11-methyl-trans-dodec-2-enoyl-ACP + H+ + NADH -> 11-methyl-dodecanoyl-ACP + NAD+  (cytosol)

23. 11-methyl-dodecanoyl-ACPmalonyl-[acyl-carrier-protein] C-acyltransferase (decarboxylating), EC 2.3.1.41
   11-methyl-dodecanoyl-ACP + H+ + Malonyl-[acyl-carrier protein] -> 13-methyl-3-oxo-tetra-decanoyl-ACP + acyl carrier protein + CO2  (cytosol)
   Genes: KAS_RS0107800 and KAS_RS0107825

24. 13-methyl-3-oxo-tetra-decanoyl-ACPNADP+ oxidoreductase, EC 1.1.1.100
   13-methyl-3-oxo-tetra-decanoyl-ACP + H+ + NADPH <-> 13-methyl-3-hydroxy-tetra-decanoyl-ACP + NADP+  (cytosol)
   Genes: KAS_RS0107805

25. 13-methyl-3-hydroxy-tetra-decanoyl-ACP hydro-lyase, EC 4.2.1.59
   13-methyl-3-hydroxy-tetra-decanoyl-ACP -> 13-methyl-trans-tetra-dec-2-enoyl-ACP + H2O  (cytosol)

26. 13-methyl-trans-tetra-dec-2-enoyl-ACPNAD+ oxidoreductase (A-specific), EC 1.3.1.9
   13-methyl-trans-tetra-dec-2-enoyl-ACP + H+ + NADH -> 13-methyl-tetra-decanoyl-ACP + NAD+  (cytosol)

27. 13-methyl-tetra-decanoyl-ACPmalonyl-[acyl-carrier-protein] C-acyltransferase (decarboxylating), EC 2.3.1.41
   13-methyl-tetra-decanoyl-ACP + H+ + Malonyl-[acyl-carrier protein] -> 15-methyl-3-oxo-hexa-decanoyl-ACP + acyl carrier protein + CO2  (cytosol)
   Genes: KAS_RS0107825 and KAS_RS0107800

28. 15-methyl-3-oxo-hexa-decanoyl-ACPNADP+ oxidoreductase, EC 1.1.1.100
   15-methyl-3-oxo-hexa-decanoyl-ACP + H+ + NADPH <-> 15-methyl-3-hydroxy-hexa-decanoyl-ACP + NADP+  (cytosol)
   Genes: KAS_RS0107805

29. 15-methyl-3-hydroxy-hexa-decanoyl-ACP hydro-lyase, EC 4.2.1.59
   15-methyl-3-hydroxy-hexa-decanoyl-ACP -> 15-methyl-trans-hexa-dec-2-enoyl-ACP + H2O  (cytosol)

30. 15-methyl-trans-hexa-dec-2-enoyl-ACPNAD+ oxidoreductase (A-specific), EC 1.3.1.9
   15-methyl-trans-hexa-dec-2-enoyl-ACP + H+ + NADH -> 15-methyl-hexa-decanoyl-ACP + NAD+  (cytosol)

31. 4-methyl-3-oxo-hexanoyl-ACPmalonyl-[acyl-carrier-protein] C-acyltransferase (decarboxylating), EC 2.3.1.41
   2-methylbutanoyl-ACP,2-methylbutyryl-ACP + H+ + Malonyl-[acyl-carrier protein] -> 4-methyl-3-oxo-hexanoyl-ACP + acyl carrier protein + CO2  (cytosol)
   Genes: KAS_RS0107800 and KAS_RS0107825

32. 4-methyl-3-oxo-hexanoyl-ACPNADP+ oxidoreductase, EC 1.1.1.100
   4-methyl-3-oxo-hexanoyl-ACP + H+ + NADPH <-> 4-methyl-3-hydroxy-hexanoyl-ACP + NADP+  (cytosol)
   Genes: KAS_RS0107805

33. 4-methyl-3-hydroxy-hexanoyl-ACP hydro-lyase, EC 4.2.1.59
   4-methyl-3-hydroxy-hexanoyl-ACP -> 4-methyl-trans-hex-2-enoyl-ACP + H2O  (cytosol)

34. 4-methyl-trans-hex-2-enoyl-ACPNAD+ oxidoreductase (A-specific), EC 1.3.1.9
   4-methyl-trans-hex-2-enoyl-ACP + H+ + NADH -> 4-methyl-hexanoyl-ACP + NAD+  (cytosol)

35. 4-methyl-hexanoyl-ACPmalonyl-[acyl-carrier-protein] C-acyltransferase (decarboxylating), EC 2.3.1.41
   4-methyl-hexanoyl-ACP + H+ + Malonyl-[acyl-carrier protein] -> 6-methyl-3-oxo-octanoyl-ACP + acyl carrier protein + CO2  (cytosol)
   Genes: KAS_RS0107800 and KAS_RS0107825

36. 6-methyl-3-oxo-octanoyl-ACPNADP+ oxidoreductase, EC 1.1.1.100
   6-methyl-3-oxo-octanoyl-ACP + H+ + NADPH <-> 6-methyl-3-hydroxy-octanoyl-ACP + NADP+  (cytosol)
   Genes: KAS_RS0107805

37. 6-methyl-3-hydroxy-octanoyl-ACP hydro-lyase, EC 4.2.1.59
   6-methyl-3-hydroxy-octanoyl-ACP -> 6-methyl-trans-oct-2-enoyl-ACP + H2O  (cytosol)

38. 6-methyl-trans-oct-2-enoyl-ACPNAD+ oxidoreductase (A-specific), EC 1.3.1.9
   6-methyl-trans-oct-2-enoyl-ACP + H+ + NADH -> 6-methyl-octanoyl-ACP + NAD+  (cytosol)

39. 6-methyl-octanoyl-ACPmalonyl-[acyl-carrier-protein] C-acyltransferase (decarboxylating), EC 2.3.1.41
   6-methyl-octanoyl-ACP + H+ + Malonyl-[acyl-carrier protein] -> 8-methyl-3-oxo-decanoyl-ACP + acyl carrier protein + CO2  (cytosol)
   Genes: KAS_RS0107800 and KAS_RS0107825

40. 8-methyl-3-oxo-decanoyl-ACPNADP+ oxidoreductase, EC 1.1.1.100
   8-methyl-3-oxo-decanoyl-ACP + H+ + NADPH <-> 8-methyl-3-hydroxy-decanoyl-ACP + NADP+  (cytosol)
   Genes: KAS_RS0107805

41. 8-methyl-3-hydroxy-decanoyl-ACP hydro-lyase, EC 4.2.1.59
   8-methyl-3-hydroxy-decanoyl-ACP -> 8-methyl-trans-dec-2-enoyl-ACP + H2O  (cytosol)

42. 8-methyl-trans-dec-2-enoyl-ACPNAD+ oxidoreductase (A-specific), EC 1.3.1.9
   8-methyl-trans-dec-2-enoyl-ACP + H+ + NADH -> 8-methyl-decanoyl-ACP + NAD+  (cytosol)

43. 8-methyl-decanoyl-ACPmalonyl-[acyl-carrier-protein] C-acyltransferase (decarboxylating), EC 2.3.1.41
   8-methyl-decanoyl-ACP + H+ + Malonyl-[acyl-carrier protein] -> 10-methyl-3-oxo-dodecanoyl-ACP + acyl carrier protein + CO2  (cytosol)
   Genes: KAS_RS0107800 and KAS_RS0107825

44. 10-methyl-3-oxo-dodecanoyl-ACPNADP+ oxidoreductase, EC 1.1.1.100
   10-methyl-3-oxo-dodecanoyl-ACP + H+ + NADPH <-> 10-methyl-3-hydroxy-dodecanoyl-ACP + NADP+  (cytosol)
   Genes: KAS_RS0107805

45. 10-methyl-3-hydroxy-dodecanoyl-ACP hydro-lyase, EC 4.2.1.59
   10-methyl-3-hydroxy-dodecanoyl-ACP -> 10-methyl-trans-dodec-2-enoyl-ACP + H2O  (cytosol)

46. 10-methyl-trans-dodec-2-enoyl-ACPNAD+ oxidoreductase (A-specific), EC 1.3.1.9
   10-methyl-trans-dodec-2-enoyl-ACP + H+ + NADH -> 10-methyl-dodecanoyl-ACP + NAD+  (cytosol)

47. 10-methyl-dodecanoyl-ACPmalonyl-[acyl-carrier-protein] C-acyltransferase (decarboxylating), EC 2.3.1.41
   10-methyl-dodecanoyl-ACP + H+ + Malonyl-[acyl-carrier protein] -> 12-methyl-3-oxo-tetra-decanoyl-ACP + acyl carrier protein + CO2  (cytosol)
   Genes: KAS_RS0107800 and KAS_RS0107825

48. 12-methyl-3-oxo-tetra-decanoyl-ACPNADP+ oxidoreductase, EC 1.1.1.100
   12-methyl-3-oxo-tetra-decanoyl-ACP + H+ + NADPH <-> 12-methyl-3-hydroxy-tetra-decanoyl-ACP + NADP+  (cytosol)
   Genes: KAS_RS0107805

49. 12-methyl-3-hydroxy-tetra-decanoyl-ACP hydro-lyase, EC 4.2.1.59
   12-methyl-3-hydroxy-tetra-decanoyl-ACP -> 12-methyl-trans-tetra-dec-2-enoyl-ACP + H2O  (cytosol)

50. 12-methyl-trans-tetra-dec-2-enoyl-ACPNAD+ oxidoreductase (A-specific), EC 1.3.1.9
   12-methyl-trans-tetra-dec-2-enoyl-ACP + H+ + NADH -> 12-methyl-tetra-decanoyl-ACP + NAD+  (cytosol)

51. 12-methyl-tetra-decanoyl-ACPmalonyl-[acyl-carrier-protein] C-acyltransferase (decarboxylating), EC 2.3.1.41
   12-methyl-tetra-decanoyl-ACP + H+ + Malonyl-[acyl-carrier protein] -> 14-methyl-3-oxo-hexa-decanoyl-ACP + acyl carrier protein + CO2  (cytosol)
   Genes: KAS_RS0107800 and KAS_RS0107825

52. 14-methyl-3-oxo-hexa-decanoyl-ACPNADP+ oxidoreductase, EC 1.1.1.100
   14-methyl-3-oxo-hexa-decanoyl-ACP + H+ + NADPH <-> 14-methyl-3-hydroxy-hexa-decanoyl-ACP + NADP+  (cytosol)
   Genes: KAS_RS0107805

53. 14-methyl-3-hydroxy-hexa-decanoyl-ACP hydro-lyase, EC 4.2.1.59
   14-methyl-3-hydroxy-hexa-decanoyl-ACP -> 14-methyl-trans-hexa-dec-2-enoyl-ACP + H2O  (cytosol)

54. 14-methyl-trans-hexa-dec-2-enoyl-ACPNAD+ oxidoreductase (A-specific), EC 1.3.1.9
   14-methyl-trans-hexa-dec-2-enoyl-ACP + H+ + NADH -> 14-methyl-hexa-decanoyl-ACP + NAD+  (cytosol)

55. 4-methyl-pentanoyl-ACPmalonyl-[acyl-carrier-protein] C-acyltransferase (decarboxylating), EC 2.3.1.41
   4-methyl-pentanoyl-ACP + H+ + Malonyl-[acyl-carrier protein] -> 6-methyl-3-oxo-heptanoyl-ACP + acyl carrier protein + CO2  (cytosol)
   Genes: KAS_RS0107800 and KAS_RS0107825

56. 6-methyl-3-oxo-heptanoyl-ACPNADP+ oxidoreductase, EC 1.1.1.100
   6-methyl-3-oxo-heptanoyl-ACP + H+ + NADPH <-> 6-methyl-3-hydroxy-heptanoyl-ACP + NADP+  (cytosol)
   Genes: KAS_RS0107805

57. 6-methyl-heptanoyl-ACPmalonyl-[acyl-carrier-protein] C-acyltransferase (decarboxylating), EC 2.3.1.41
   6-methyl-heptanoyl-ACP + H+ + Malonyl-[acyl-carrier protein] -> 8-methyl-3-oxo-nonanoyl-ACP + acyl carrier protein + CO2  (cytosol)
   Genes: KAS_RS0107825 and KAS_RS0107800

58. 8-methyl-3-oxo-nonanoyl-ACPNADP+ oxidoreductase, EC 1.1.1.100
   8-methyl-3-oxo-nonanoyl-ACP + H+ + NADPH <-> 8-methyl-3-hydroxy-nonanoyl-ACP + NADP+  (cytosol)
   Genes: KAS_RS0107805

59. 8-methyl-nonanoyl-ACPmalonyl-[acyl-carrier-protein] C-acyltransferase (decarboxylating), EC 2.3.1.41
   8-methyl-nonanoyl-ACP + H+ + Malonyl-[acyl-carrier protein] -> 10-methyl-3-oxo-undecanoyl-ACP + acyl carrier protein + CO2  (cytosol)
   Genes: KAS_RS0107800 and KAS_RS0107825

60. 10-methyl-3-oxo-undecanoyl-ACPNADP+ oxidoreductase, EC 1.1.1.100
   10-methyl-3-oxo-undecanoyl-ACP + H+ + NADPH <-> 10-methyl-3-hydroxy-undecanoyl-ACP + NADP+  (cytosol)
   Genes: KAS_RS0107805

61. 3-hydroxyacyl-CoA dehydratase (3-hydroxybutanoyl-CoA), EC 4.2.1.17
   (S)-3-hydroxybutanoyl-CoA(4-) <-> crotonoyl-CoA(4-) + H2O  (cytosol)
   Genes: WP_002266868.1

62. 3-hydroxyacyl-CoA dehydratase (3-hydroxyisobutyryl-CoA), EC 4.2.1.17
   2-Methylprop-2-enoyl-CoA + H2O -> (S)-3-Hydroxyisobutyryl-CoA  (cytosol)
   Genes: WP_002266868.1

63. 3-hydroxyacyl-CoA dehydratase (3-hydroxyoctanoyl-CoA), EC 4.2.1.17
   (S)-3-Hydroxyoctanoyl-CoA <-> H2O + trans-Oct-2-enoyl-CoA  (cytosol)
   Genes: WP_002266868.1

64. 3-hydroxyacyl-CoA dehydratase (3-hydroxydecanoyl-CoA), EC 4.2.1.17
   (S)-3-Hydroxydecanoyl-CoA <-> trans-Dec-2-enoyl-CoA + H2O  (cytosol)
   Genes: WP_002266868.1

65. 3-hydroxyacyl-CoA dehydratase (3-hydroxydodecanoyl-CoA), EC 4.2.1.17
   (S)-3-Hydroxydodecanoyl-CoA <-> trans-Dodec-2-enoyl-CoA + H2O  (cytosol)
   Genes: WP_002266868.1

66. 3-hydroxyacyl-CoA dehydratase (3-hydroxytetradecanoyl-CoA), EC 4.2.1.17
   (S)-3-Hydroxytetradecanoyl-CoA <-> H2O + trans-Tetradec-2-enoyl-CoA  (cytosol)
   Genes: WP_002266868.1

67. 3-hydroxyacyl-CoA dehydratase (3-hydroxyhexadecanoyl-CoA), EC 4.2.1.17
   (S)-3-Hydroxyhexadecanoyl-CoA <-> H2O + trans-Hexadec-2-enoyl-CoA  (cytosol)
   Genes: WP_002266868.1

68. 2-Methylprop-2-enoyl-CoA (2-Methylbut-2-enoyl-CoA), EC 4.2.1.17
   2-methylcrotonoyl-CoA(4-) + H2O <-> (2S,3S)-3-hydroxy-2-methylbutanoyl-CoA(4-)  (cytosol)
   Genes: WP_002266868.1

69. Fatty-Acid- Coenzyme A Ligase (Tetradecanoate), EC 6.2.1.3
   ATP + CoA + tetradecanoate (n-C14:0) -> AMP + Diphosphate + Tetradecanoyl-CoA (n-C14:0CoA)  (cytosol)
   Genes: KAS_RS0106085

70. C160 Fatty Acid Activation, EC 6.2.1.3
   ATP + CoA + Hexadecanoate (n-C16:0) -> AMP + Palmitoyl-CoA (n-C16:0CoA) + Diphosphate  (cytosol)
   Genes: KAS_RS0106085

71. Fatty-Acid- Coenzyme A Ligase (Hexadecenoate)
   ATP + CoA + Hexadecenoate (n-C16:1) <-> AMP + Hexadecenoyl-CoA (n-C16:1CoA) + Diphosphate  (cytosol)
   Genes: KAS_RS0106085

72. C180 Fatty Acid Activation, EC 6.2.1.3
   ATP + CoA + octadecanoate (n-C18:0) -> AMP + Diphosphate + Stearoyl-CoA (n-C18:0CoA)  (cytosol)
   Genes: KAS_RS0106085

73. C181 Fatty Acid Activation, EC 6.2.1.3
   ATP + CoA + octadecenoate (n-C18:1) -> AMP + Octadecenoyl-CoA (n-C18:1CoA) + Diphosphate  (cytosol)
   Genes: KAS_RS0106085

74. fatty-acid--CoA ligase (ANTEISO15), EC 6.2.1.3
   ATP + CoA + Fatty acid (Anteiso-C15:0) <-> fa4coa,Anteiso-C15:0 CoA Anteisopentadecanoyl-CoA + AMP + Diphosphate  (cytosol)
   Genes: KAS_RS0106085

75. fatty-acid--CoA ligase (ANTEISO17), EC 6.2.1.3
   ATP + CoA + Fatty acid (Anteiso-C17:0) <-> fa12coa,Anteiso-C17:0 CoA Anteisoheptadecanoyl-CoA + AMP + Diphosphate  (cytosol)
   Genes: KAS_RS0106085

76. fatty-acid--CoA ligase (ISO14), EC 6.2.1.3
   ATP + CoA + Fatty acid (Iso-C14:0) <-> AMP + fa1coa,Iso-C14:0 CoA Isotetradecanoyl-CoA + Diphosphate  (cytosol)
   Genes: KAS_RS0106085

77. fatty-acid--CoA ligase (ISO15), EC 6.2.1.3
   ATP + CoA + Fatty acid (Iso-C15:0) <-> AMP + fa3coa,Iso-C15:0 CoA Isopentadecanoyl-CoA + Diphosphate  (cytosol)
   Genes: KAS_RS0106085

78. fatty-acid--CoA ligase (ISO16), EC 6.2.1.3
   ATP + CoA + Fatty acid (iso-C16:0) <-> AMP + fa6coa,Iso-C16:0 CoA Isohexadecanoyl-CoA + Diphosphate  (cytosol)
   Genes: KAS_RS0106085

79. fatty-acid--CoA ligase (ISO17), EC 6.2.1.3
   ATP + CoA + Fatty acid (Iso-C17:0) <-> AMP + fa11coa, Iso-C17:0 CoA Isoheptadecanoyl-CoA + Diphosphate  (cytosol)
   Genes: KAS_RS0106085

80. beta-ketoacyl-ACP synthase, EC 2.3.1.41
   Acetyl-ACP + H+ + Malonyl-[acyl-carrier protein] -> acyl carrier protein + Acetoacetyl-ACP + CO2  (cytosol)
   Genes: KAS_RS0107800 and KAS_RS0107825

81. 3-oxoacyl-[acyl-carrier-protein] reductase (n-C4:0), EC 1.1.1.100
   Acetoacetyl-ACP + H+ + NADPH <-> (3R)-3-Hydroxyacyl-[acyl-carrier protein] + NADP+  (cytosol)
   Genes: KAS_RS0107805

82. 3-hydroxyacyl-[acyl-carrier-protein] dehydratase (n-C4:0), EC 4.2.1.59
   (3R)-3-Hydroxyacyl-[acyl-carrier protein] -> But-2-enoyl-[acyl-carrier protein] + H2O  (cytosol)

83. enoyl-[acyl-carrier-protein] reductase (NADH) (n-C4:0), EC 1.3.1.9
   But-2-enoyl-[acyl-carrier protein] + H+ + NADH -> Butyryl-ACP (n-C4:0ACP) + NAD+  (cytosol)

84. 3-oxoacyl-[acyl-carrier-protein] synthase (n-C6:0), EC 2.3.1.41
   Butyryl-ACP (n-C4:0ACP) + H+ + Malonyl-[acyl-carrier protein] -> 3-Oxohexanoyl-[acyl-carrier protein] + acyl carrier protein + CO2  (cytosol)
   Genes: KAS_RS0107800 and KAS_RS0107825

85. 3-oxoacyl-[acyl-carrier-protein] reductase (n-C6:0), EC 1.1.1.100
   3-Oxohexanoyl-[acyl-carrier protein] + H+ + NADPH <-> (R)-3-Hydroxyhexanoyl-[acyl-carrier protein] + NADP+  (cytosol)
   Genes: KAS_RS0107805

86. 3-hydroxyacyl-[acyl-carrier-protein] dehydratase (n-C6:0), EC 4.2.1.59
   (R)-3-Hydroxyhexanoyl-[acyl-carrier protein] -> H2O + trans-Hex-2-enoyl-[acyl-carrier protein]  (cytosol)

87. enoyl-[acyl-carrier-protein] reductase (NADH) (n-C6:0), EC 1.3.1.9
   H+ + NADH + trans-Hex-2-enoyl-[acyl-carrier protein] -> Hexanoyl-ACP (n-C6:0ACP) + NAD+  (cytosol)

88. 3-oxoacyl-[acyl-carrier-protein] synthase (n-C8:0), EC 2.3.1.41
   H+ + Hexanoyl-ACP (n-C6:0ACP) + Malonyl-[acyl-carrier protein] -> 3-Oxooctanoyl-[acyl-carrier protein] + acyl carrier protein + CO2  (cytosol)
   Genes: KAS_RS0107800 and KAS_RS0107825

89. 3-oxoacyl-[acyl-carrier-protein] reductase (n-C8:0), EC 1.1.1.100
   3-Oxooctanoyl-[acyl-carrier protein] + H+ + NADPH <-> (R)-3-Hydroxyoctanoyl-[acyl-carrier protein] + NADP+  (cytosol)
   Genes: KAS_RS0107805

90. 3-hydroxyacyl-[acyl-carrier-protein] dehydratase (n-C8:0), EC 4.2.1.59
   (R)-3-Hydroxyoctanoyl-[acyl-carrier protein] -> H2O + trans-Oct-2-enoyl-[acyl-carrier protein]  (cytosol)

91. enoyl-[acyl-carrier-protein] reductase (NADH) (n-C8:0), EC 1.3.1.9
   H+ + NADH + trans-Oct-2-enoyl-[acyl-carrier protein] -> NAD+ + Octanoyl-ACP (n-C8:0ACP)  (cytosol)

92. 3-oxoacyl-[acyl-carrier-protein] synthase (n-C10:0), EC 2.3.1.41
   H+ + Malonyl-[acyl-carrier protein] + Octanoyl-ACP (n-C8:0ACP) -> 3-Oxodecanoyl-[acyl-carrier protein] + acyl carrier protein + CO2  (cytosol)
   Genes: KAS_RS0107825 and KAS_RS0107800

93. 3-oxoacyl-[acyl-carrier-protein] reductase (n-C10:0), EC 1.1.1.100
   3-Oxodecanoyl-[acyl-carrier protein] + H+ + NADPH <-> (R)-3-Hydroxydecanoyl-[acyl-carrier protein] + NADP+  (cytosol)
   Genes: KAS_RS0107805

94. 3-hydroxyacyl-[acyl-carrier-protein] dehydratase (n-C10:0), EC 4.2.1.59
   (R)-3-Hydroxydecanoyl-[acyl-carrier protein] -> H2O + trans-Dec-2-enoyl-[acyl-carrier protein]  (cytosol)

95. enoyl-[acyl-carrier-protein] reductase (NADH) (n-C10:0), EC 1.3.1.9
   H+ + NADH + trans-Dec-2-enoyl-[acyl-carrier protein] -> Decanoyl-ACP (n-C10:0ACP) + NAD+  (cytosol)

96. 3-oxoacyl-[acyl-carrier-protein] synthase (n-C12:0), EC 2.3.1.41
   Decanoyl-ACP (n-C10:0ACP) + H+ + Malonyl-[acyl-carrier protein] -> 3-Oxododecanoyl-[acyl-carrier protein] + acyl carrier protein + CO2  (cytosol)
   Genes: KAS_RS0107825 and KAS_RS0107800

97. 3-oxoacyl-[acyl-carrier-protein] reductase (n-C12:0), EC 1.1.1.100
   3-Oxododecanoyl-[acyl-carrier protein] + H+ + NADPH <-> (R)-3-Hydroxydodecanoyl-[acyl-carrier protein] + NADP+  (cytosol)
   Genes: KAS_RS0107805

98. 3-hydroxyacyl-[acyl-carrier-protein] dehydratase (n-C12:0), EC 4.2.1.59
   (R)-3-Hydroxydodecanoyl-[acyl-carrier protein] -> H2O + trans-Dodec-2-enoyl-[acyl-carrier protein]  (cytosol)

99. enoyl-[acyl-carrier-protein] reductase (NADH) (n-C12:0), EC 1.3.1.9
   H+ + NADH + trans-Dodec-2-enoyl-[acyl-carrier protein] -> Dodecanoyl-ACP (n-C12:0ACP) + NAD+  (cytosol)

100. 3-oxoacyl-[acyl-carrier-protein] synthase (n-C14:0), EC 2.3.1.41
   Dodecanoyl-ACP (n-C12:0ACP) + H+ + Malonyl-[acyl-carrier protein] -> 3-Oxotetradecanoyl-[acyl-carrier protein] + acyl carrier protein + CO2  (cytosol)
   Genes: KAS_RS0107825 and KAS_RS0107800

101. 3-oxoacyl-[acyl-carrier-protein] reductase (n-C14:0), EC 1.1.1.100
   3-Oxotetradecanoyl-[acyl-carrier protein] + H+ + NADPH <-> (R)-3-Hydroxytetradecanoyl-[acyl-carrier protein] + NADP+  (cytosol)
   Genes: KAS_RS0107805

102. 3-hydroxyacyl-[acyl-carrier-protein] dehydratase (n-C14:0), EC 4.2.1.59
   (R)-3-Hydroxytetradecanoyl-[acyl-carrier protein] -> H2O + trans-Tetradec-2-enoyl-[acyl-carrier protein]  (cytosol)

103. enoyl-[acyl-carrier-protein] reductase (NADH) (n-C14:0), EC 1.3.1.9
   H+ + NADH + trans-Tetradec-2-enoyl-[acyl-carrier protein] -> Myristoyl-ACP (n-C14:0ACP) + NAD+  (cytosol)

104. 3-oxoacyl-[acyl-carrier-protein] synthase (n-C16:0), EC 2.3.1.41
   H+ + Malonyl-[acyl-carrier protein] + Myristoyl-ACP (n-C14:0ACP) -> 3-Oxohexadecanoyl-[acyl-carrier protein] + acyl carrier protein + CO2  (cytosol)
   Genes: KAS_RS0107800 and KAS_RS0107825

105. 3-oxoacyl-[acyl-carrier-protein] reductase (n-C16:0), EC 1.1.1.100
   3-Oxohexadecanoyl-[acyl-carrier protein] + H+ + NADPH <-> R-3-hydroxypalmitoyl-[acyl-carrier protein] + NADP+  (cytosol)
   Genes: KAS_RS0107805

106. 3-hydroxyacyl-[acyl-carrier-protein] dehydratase (n-C16:0), EC 4.2.1.59
   R-3-hydroxypalmitoyl-[acyl-carrier protein] -> H2O + trans-Hexadec-2-enoyl-[acyl-carrier protein]  (cytosol)

107. enoyl-[acyl-carrier-protein] reductase (NADH) (n-C16:0), EC 1.3.1.9
   H+ + NADH + trans-Hexadec-2-enoyl-[acyl-carrier protein] -> NAD+ + Palmitoyl-ACP (n-C16:0ACP)  (cytosol)

108. 3-oxoacyl-[acyl-carrier-protein] synthase (n-C18:0), EC 2.3.1.41
   H+ + Malonyl-[acyl-carrier protein] + Palmitoyl-ACP (n-C16:0ACP) -> 3-Oxooctadecanoyl-[acyl-carrier protein] + acyl carrier protein + CO2  (cytosol)
   Genes: KAS_RS0107825 and KAS_RS0107800

109. 3-oxoacyl-[acyl-carrier-protein] reductase (n-C18:0), EC 1.1.1.100
   3-Oxooctadecanoyl-[acyl-carrier protein] + H+ + NADPH <-> (R)-3-Hydroxyoctadecanoyl-[acyl-carrier protein] + NADP+  (cytosol)
   Genes: KAS_RS0107805

110. 3-hydroxyacyl-[acyl-carrier-protein] dehydratase (n-C18:0), EC 4.2.1.59
   (R)-3-Hydroxyoctadecanoyl-[acyl-carrier protein] -> H2O + trans-octadec-2-enoyl-[acyl-carrier protein]  (cytosol)

111. enoyl-[acyl-carrier-protein] reductase (NADH) (n-C18:0), EC 1.3.1.9
   H+ + NADH + trans-octadec-2-enoyl-[acyl-carrier protein] -> NAD+ + Octadecanoyl-ACP (n-C18:0ACP)  (cytosol)

112. Palmitoyl Coenzyme A Hydrolase
   docosanoylcoa + H2O <-> CoA + Behenic acid + H+  (cytosol)
   Genes: WP_019316687.1 or KAS_RS0100535

113. Palmitoyl Coenzyme A Hydrolase, EC 3.1.2.2
   H2O + tetracosanoyl-CoA (n-C24:0CoA) <-> CoA + H+ + lignocerate  (cytosol)
   Genes: KAS_RS0100535 or WP_019316687.1

114. RE3237
   H2O + nervonyl coenzyme A <-> CoA + H+ + nervonate  (cytosol)
   Genes: KAS_RS0100535 or WP_019316687.1

115. RE3238
   11-cis-eicosenoyl-CoA + H2O <-> Eicosenoic acid + CoA + H+  (cytosol)
   Genes: WP_019316687.1 or KAS_RS0100535

116. RE3239
   cis-13-docosenoyl-CoA + H2O <-> CoA + docosenoic acid (C22:1) + H+  (cytosol)
   Genes: KAS_RS0100535 or WP_019316687.1

Genes: KAS_RS0107805, KAS_RS0107825, KAS_RS0107800, WP_002266868.1, KAS_RS0106085, WP_019316687.1, KAS_RS0100535

Subsystem: Fatty acid synthesis